AGORA2 Escherichia coli KTE98: Fatty acid synthesis
Organism: Escherichia coli KTE98
133 reactions and 15 genes.

reaction | equation | compartment | EC | gene rule | PMID
EAR10M11x: 10-methyl-trans-undec-2-enoyl-ACPNAD+ oxidoreductase (A-specific) | 10-methyl-trans-undec-2-enoyl-ACP + H+ + NADH => 10-methyl-undecanoyl-ACP + NAD+ | cytosol | 1.3.1.9 | A1WI_RS07535 | -
3OAS10M11: 10-methyl-undecanoyl-ACPmalonyl-[acyl-carrier-protein] C-acyltransferase (decarboxylating) | 10-methyl-undecanoyl-ACP + H+ + Malonyl-[acyl-carrier protein] => 12-methyl-3-oxo-tridecanoyl-ACP + acyl carrier protein + CO2 | cytosol | 2.3.1.41 | A1WI_RS08515 and A1WI_RS08495 | -
3OAR12M13: 12-methyl-3-oxo-tridecanoyl-ACPNADP+ oxidoreductase | 12-methyl-3-oxo-tridecanoyl-ACP + H+ + NADPH <=> 12-methyl-3-hydroxy-tridecanoyl-ACP + NADP+ | cytosol | 1.1.1.100 | A1WI_RS16600 or A1WI_RS22500 or A1WI_RS08505 | -
FAS140ACPrev: Fatty-acyl-ACP synthase (n-C14:0ACP), reversed | acyl carrier protein + CO2 + H2O + Myristoyl-ACP (n-C14:0ACP) + 2 NADP+ => Dodecanoyl-ACP (n-C12:0ACP) + 3 H+ + Malonyl-[acyl-carrier protein] + 2 NADPH | cytosol | - | - | -
3OAS140: 3-oxoacyl-[acyl-carrier-protein] synthase (n-C14:0) | Dodecanoyl-ACP (n-C12:0ACP) + H+ + Malonyl-[acyl-carrier protein] => 3-Oxotetradecanoyl-[acyl-carrier protein] + acyl carrier protein + CO2 | cytosol | 2.3.1.41 | (A1WI_RS08495 and A1WI_RS08515) or A1WI_RS10495 | -
3OAR140: 3-oxoacyl-[acyl-carrier-protein] reductase (n-C14:0) | 3-Oxotetradecanoyl-[acyl-carrier protein] + H+ + NADPH <=> (R)-3-Hydroxytetradecanoyl-[acyl-carrier protein] + NADP+ | cytosol | 1.1.1.100 | A1WI_RS22500 or A1WI_RS16600 or A1WI_RS08505 | -
3HAD140: 3-hydroxyacyl-[acyl-carrier-protein] dehydratase (n-C14:0) | (R)-3-Hydroxytetradecanoyl-[acyl-carrier protein] => H2O + trans-Tetradec-2-enoyl-[acyl-carrier protein] | cytosol | 4.2.1.59 | - | -
EAR140x: enoyl-[acyl-carrier-protein] reductase (NADH) (n-C14:0) | H+ + NADH + trans-Tetradec-2-enoyl-[acyl-carrier protein] => Myristoyl-ACP (n-C14:0ACP) + NAD+ | cytosol | 1.3.1.9 | A1WI_RS07535 | -
3OAS160: 3-oxoacyl-[acyl-carrier-protein] synthase (n-C16:0) | H+ + Malonyl-[acyl-carrier protein] + Myristoyl-ACP (n-C14:0ACP) => 3-Oxohexadecanoyl-[acyl-carrier protein] + acyl carrier protein + CO2 | cytosol | 2.3.1.41 | (A1WI_RS08495 and A1WI_RS08515) or A1WI_RS10495 | -
3OAR160: 3-oxoacyl-[acyl-carrier-protein] reductase (n-C16:0) | 3-Oxohexadecanoyl-[acyl-carrier protein] + H+ + NADPH <=> R-3-hydroxypalmitoyl-[acyl-carrier protein] + NADP+ | cytosol | 1.1.1.100 | A1WI_RS22500 or A1WI_RS16600 or A1WI_RS08505 | -
3HAD160: 3-hydroxyacyl-[acyl-carrier-protein] dehydratase (n-C16:0) | R-3-hydroxypalmitoyl-[acyl-carrier protein] => H2O + trans-Hexadec-2-enoyl-[acyl-carrier protein] | cytosol | 4.2.1.59 | - | -
EAR160x: enoyl-[acyl-carrier-protein] reductase (NADH) (n-C16:0) | H+ + NADH + trans-Hexadec-2-enoyl-[acyl-carrier protein] => NAD+ + Palmitoyl-ACP (n-C16:0ACP) | cytosol | 1.3.1.9 | A1WI_RS07535 | -
3OAS180: 3-oxoacyl-[acyl-carrier-protein] synthase (n-C18:0) | H+ + Malonyl-[acyl-carrier protein] + Palmitoyl-ACP (n-C16:0ACP) => 3-Oxooctadecanoyl-[acyl-carrier protein] + acyl carrier protein + CO2 | cytosol | 2.3.1.41 | A1WI_RS08515 and A1WI_RS08495 | -
3OAR180: 3-oxoacyl-[acyl-carrier-protein] reductase (n-C18:0) | 3-Oxooctadecanoyl-[acyl-carrier protein] + H+ + NADPH <=> (R)-3-Hydroxyoctadecanoyl-[acyl-carrier protein] + NADP+ | cytosol | 1.1.1.100 | A1WI_RS08505 or A1WI_RS16600 or A1WI_RS22500 | -
3HAD180: 3-hydroxyacyl-[acyl-carrier-protein] dehydratase (n-C18:0) | (R)-3-Hydroxyoctadecanoyl-[acyl-carrier protein] => H2O + trans-octadec-2-enoyl-[acyl-carrier protein] | cytosol | 4.2.1.59 | - | -
EAR180x: enoyl-[acyl-carrier-protein] reductase (NADH) (n-C18:0) | H+ + NADH + trans-octadec-2-enoyl-[acyl-carrier protein] => NAD+ + Octadecanoyl-ACP (n-C18:0ACP) | cytosol | 1.3.1.9 | A1WI_RS07535 | -
3OAS100: 3-oxoacyl-[acyl-carrier-protein] synthase (n-C10:0) | H+ + Malonyl-[acyl-carrier protein] + Octanoyl-ACP (n-C8:0ACP) => 3-Oxodecanoyl-[acyl-carrier protein] + acyl carrier protein + CO2 | cytosol | 2.3.1.41 | (A1WI_RS08515 and A1WI_RS08495) or A1WI_RS10495 | -
3OAR100: 3-oxoacyl-[acyl-carrier-protein] reductase (n-C10:0) | 3-Oxodecanoyl-[acyl-carrier protein] + H+ + NADPH <=> (R)-3-Hydroxydecanoyl-[acyl-carrier protein] + NADP+ | cytosol | 1.1.1.100 | A1WI_RS08505 or A1WI_RS22500 or A1WI_RS16600 | -
3HAD100: 3-hydroxyacyl-[acyl-carrier-protein] dehydratase (n-C10:0) | (R)-3-Hydroxydecanoyl-[acyl-carrier protein] => H2O + trans-Dec-2-enoyl-[acyl-carrier protein] | cytosol | 4.2.1.59 | - | -
EAR100x: enoyl-[acyl-carrier-protein] reductase (NADH) (n-C10:0) | H+ + NADH + trans-Dec-2-enoyl-[acyl-carrier protein] => Decanoyl-ACP (n-C10:0ACP) + NAD+ | cytosol | 1.3.1.9 | A1WI_RS07535 | -
3OAS120: 3-oxoacyl-[acyl-carrier-protein] synthase (n-C12:0) | Decanoyl-ACP (n-C10:0ACP) + H+ + Malonyl-[acyl-carrier protein] => 3-Oxododecanoyl-[acyl-carrier protein] + acyl carrier protein + CO2 | cytosol | 2.3.1.41 | (A1WI_RS08515 and A1WI_RS08495) or A1WI_RS10495 | -
3OAR120: 3-oxoacyl-[acyl-carrier-protein] reductase (n-C12:0) | 3-Oxododecanoyl-[acyl-carrier protein] + H+ + NADPH <=> (R)-3-Hydroxydodecanoyl-[acyl-carrier protein] + NADP+ | cytosol | 1.1.1.100 | A1WI_RS22500 or A1WI_RS16600 or A1WI_RS08505 | -
3HAD120: 3-hydroxyacyl-[acyl-carrier-protein] dehydratase (n-C12:0) | (R)-3-Hydroxydodecanoyl-[acyl-carrier protein] => H2O + trans-Dodec-2-enoyl-[acyl-carrier protein] | cytosol | 4.2.1.59 | - | -
EAR120x: enoyl-[acyl-carrier-protein] reductase (NADH) (n-C12:0) | H+ + NADH + trans-Dodec-2-enoyl-[acyl-carrier protein] => Dodecanoyl-ACP (n-C12:0ACP) + NAD+ | cytosol | 1.3.1.9 | A1WI_RS07535 | -
3OAS10M12: 10-methyl-dodecanoyl-ACPmalonyl-[acyl-carrier-protein] C-acyltransferase (decarboxylating) | 10-methyl-dodecanoyl-ACP + H+ + Malonyl-[acyl-carrier protein] => 12-methyl-3-oxo-tetra-decanoyl-ACP + acyl carrier protein + CO2 | cytosol | 2.3.1.41 | A1WI_RS08495 and A1WI_RS08515 | -
3OAR12M14: 12-methyl-3-oxo-tetra-decanoyl-ACPNADP+ oxidoreductase | 12-methyl-3-oxo-tetra-decanoyl-ACP + H+ + NADPH <=> 12-methyl-3-hydroxy-tetra-decanoyl-ACP + NADP+ | cytosol | 1.1.1.100 | A1WI_RS22500 or A1WI_RS16600 or A1WI_RS08505 | -
3HAD12M14: 12-methyl-3-hydroxy-tetra-decanoyl-ACP hydro-lyase | 12-methyl-3-hydroxy-tetra-decanoyl-ACP => 12-methyl-trans-tetra-dec-2-enoyl-ACP + H2O | cytosol | 4.2.1.59 | - | -
EAR12M14x: 12-methyl-trans-tetra-dec-2-enoyl-ACPNAD+ oxidoreductase (A-specific) | 12-methyl-trans-tetra-dec-2-enoyl-ACP + H+ + NADH => 12-methyl-tetra-decanoyl-ACP + NAD+ | cytosol | 1.3.1.9 | A1WI_RS07535 | -
3OAS12M14: 12-methyl-tetra-decanoyl-ACPmalonyl-[acyl-carrier-protein] C-acyltransferase (decarboxylating) | 12-methyl-tetra-decanoyl-ACP + H+ + Malonyl-[acyl-carrier protein] => 14-methyl-3-oxo-hexa-decanoyl-ACP + acyl carrier protein + CO2 | cytosol | 2.3.1.41 | A1WI_RS08515 and A1WI_RS08495 | -
3OAR14M16: 14-methyl-3-oxo-hexa-decanoyl-ACPNADP+ oxidoreductase | 14-methyl-3-oxo-hexa-decanoyl-ACP + H+ + NADPH <=> 14-methyl-3-hydroxy-hexa-decanoyl-ACP + NADP+ | cytosol | 1.1.1.100 | A1WI_RS16600 or A1WI_RS22500 or A1WI_RS08505 | -
3HAD14M16: 14-methyl-3-hydroxy-hexa-decanoyl-ACP hydro-lyase | 14-methyl-3-hydroxy-hexa-decanoyl-ACP => 14-methyl-trans-hexa-dec-2-enoyl-ACP + H2O | cytosol | 4.2.1.59 | - | -
EAR14M16x: 14-methyl-trans-hexa-dec-2-enoyl-ACPNAD+ oxidoreductase (A-specific) | 14-methyl-trans-hexa-dec-2-enoyl-ACP + H+ + NADH => 14-methyl-hexa-decanoyl-ACP + NAD+ | cytosol | 1.3.1.9 | A1WI_RS07535 | -
3OAS11M12: 11-methyl-dodecanoyl-ACPmalonyl-[acyl-carrier-protein] C-acyltransferase (decarboxylating) | 11-methyl-dodecanoyl-ACP + H+ + Malonyl-[acyl-carrier protein] => 13-methyl-3-oxo-tetra-decanoyl-ACP + acyl carrier protein + CO2 | cytosol | 2.3.1.41 | A1WI_RS08515 and A1WI_RS08495 | -
3OAR13M14: 13-methyl-3-oxo-tetra-decanoyl-ACPNADP+ oxidoreductase | 13-methyl-3-oxo-tetra-decanoyl-ACP + H+ + NADPH <=> 13-methyl-3-hydroxy-tetra-decanoyl-ACP + NADP+ | cytosol | 1.1.1.100 | A1WI_RS22500 or A1WI_RS16600 or A1WI_RS08505 | -
3HAD13M14: 13-methyl-3-hydroxy-tetra-decanoyl-ACP hydro-lyase | 13-methyl-3-hydroxy-tetra-decanoyl-ACP => 13-methyl-trans-tetra-dec-2-enoyl-ACP + H2O | cytosol | 4.2.1.59 | - | -
EAR13M14x: 13-methyl-trans-tetra-dec-2-enoyl-ACPNAD+ oxidoreductase (A-specific) | 13-methyl-trans-tetra-dec-2-enoyl-ACP + H+ + NADH => 13-methyl-tetra-decanoyl-ACP + NAD+ | cytosol | 1.3.1.9 | A1WI_RS07535 | -
3OAS13M14: 13-methyl-tetra-decanoyl-ACPmalonyl-[acyl-carrier-protein] C-acyltransferase (decarboxylating) | 13-methyl-tetra-decanoyl-ACP + H+ + Malonyl-[acyl-carrier protein] => 15-methyl-3-oxo-hexa-decanoyl-ACP + acyl carrier protein + CO2 | cytosol | 2.3.1.41 | A1WI_RS08515 and A1WI_RS08495 | -
3OAR15M16: 15-methyl-3-oxo-hexa-decanoyl-ACPNADP+ oxidoreductase | 15-methyl-3-oxo-hexa-decanoyl-ACP + H+ + NADPH <=> 15-methyl-3-hydroxy-hexa-decanoyl-ACP + NADP+ | cytosol | 1.1.1.100 | A1WI_RS08505 or A1WI_RS16600 or A1WI_RS22500 | -
3HAD15M16: 15-methyl-3-hydroxy-hexa-decanoyl-ACP hydro-lyase | 15-methyl-3-hydroxy-hexa-decanoyl-ACP => 15-methyl-trans-hexa-dec-2-enoyl-ACP + H2O | cytosol | 4.2.1.59 | - | -
EAR15M16x: 15-methyl-trans-hexa-dec-2-enoyl-ACPNAD+ oxidoreductase (A-specific) | 15-methyl-trans-hexa-dec-2-enoyl-ACP + H+ + NADH => 15-methyl-hexa-decanoyl-ACP + NAD+ | cytosol | 1.3.1.9 | A1WI_RS07535 | -
3OAS12M13: 12-methyl-tridecanoyl-ACPmalonyl-[acyl-carrier-protein] C-acyltransferase (decarboxylating) | 12-methyl-tridecanoyl-ACP + H+ + Malonyl-[acyl-carrier protein] => 14-methyl-3-oxo-pentadecanoyl-ACP + acyl carrier protein + CO2 | cytosol | 2.3.1.41 | A1WI_RS08515 and A1WI_RS08495 | -
3OAR14M15: 14-methyl-3-oxo-pentadecanoyl-ACPNADP+ oxidoreductase | 14-methyl-3-oxo-pentadecanoyl-ACP + H+ + NADPH <=> 14-methyl-3-hydroxy-pentadecanoyl-ACP + NADP+ | cytosol | 1.1.1.100 | A1WI_RS22500 or A1WI_RS16600 or A1WI_RS08505 | -
3OAS2M3: 2-methylpropionyl-ACPmalonyl-[acyl-carrier-protein] C-acyltransferase (decarboxylating) | 2-methylpropionyl-ACP,isobutyryl-ACP + H+ + Malonyl-[acyl-carrier protein] => 4-methyl-3-oxo-pentanoyl-ACP + acyl carrier protein + CO2 | cytosol | 2.3.1.41 | A1WI_RS08495 and A1WI_RS08515 | -
3OAR4M5: 4-methyl-3-oxo-pentanoyl-ACPNADP+ oxidoreductase | 4-methyl-3-oxo-pentanoyl-ACP + H+ + NADPH <=> 4-methyl-3-hydroxy-pentanoyl-ACP + NADP+ | cytosol | 1.1.1.100 | A1WI_RS22500 or A1WI_RS16600 or A1WI_RS08505 | -
3OAS3M4: 3-methylbutanoyl-ACPmalonyl-[acyl-carrier-protein] C-acyltransferase (decarboxylating) | 3-methylbutanoyl-ACP,isovaleryl-ACP + H+ + Malonyl-[acyl-carrier protein] => 5-methyl-3-oxo-hexanoyl-ACP + acyl carrier protein + CO2 | cytosol | 2.3.1.41 | A1WI_RS08495 and A1WI_RS08515 | -
3OAR5M6: 5-methyl-3-oxo-hexanoyl-ACPNADP+ oxidoreductase | 5-methyl-3-oxo-hexanoyl-ACP + H+ + NADPH <=> 5-methyl-3-hydroxy-hexanoyl-ACP + NADP+ | cytosol | 1.1.1.100 | A1WI_RS22500 or A1WI_RS16600 or A1WI_RS08505 | -
3HAD5M6: 5-methyl-3-hydroxy-hexanoyl-ACP hydro-lyase | 5-methyl-3-hydroxy-hexanoyl-ACP => 5-methyl-trans-hex-2-enoyl-ACP + H2O | cytosol | 4.2.1.59 | - | -
EAR5M6x: 5-methyl-trans-hex-2-enoyl-ACPNAD+ oxidoreductase (A-specific) | 5-methyl-trans-hex-2-enoyl-ACP + H+ + NADH => 5-methyl-hexanoyl-ACP + NAD+ | cytosol | 1.3.1.9 | A1WI_RS07535 | -
3OAS5M6: 5-methyl-hexanoyl-ACPmalonyl-[acyl-carrier-protein] C-acyltransferase (decarboxylating) | 5-methyl-hexanoyl-ACP + H+ + Malonyl-[acyl-carrier protein] => 7-methyl-3-oxo-octanoyl-ACP + acyl carrier protein + CO2 | cytosol | 2.3.1.41 | A1WI_RS08495 and A1WI_RS08515 | -
3OAR7M8: 7-methyl-3-oxo-octanoyl-ACPNADP+ oxidoreductase | 7-methyl-3-oxo-octanoyl-ACP + H+ + NADPH <=> 7-methyl-3-hydroxy-octanoyl-ACP + NADP+ | cytosol | 1.1.1.100 | A1WI_RS08505 or A1WI_RS22500 or A1WI_RS16600 | -
3HAD7M8: 7-methyl-3-hydroxy-octanoyl-ACP hydro-lyase | 7-methyl-3-hydroxy-octanoyl-ACP => 7-methyl-trans-oct-2-enoyl-ACP + H2O | cytosol | 4.2.1.59 | - | -
EAR7M8x: 7-methyl-trans-oct-2-enoyl-ACPNAD+ oxidoreductase (A-specific) | 7-methyl-trans-oct-2-enoyl-ACP + H+ + NADH => 7-methyl-octanoyl-ACP + NAD+ | cytosol | 1.3.1.9 | A1WI_RS07535 | -
3OAS7M8: 7-methyl-octanoyl-ACPmalonyl-[acyl-carrier-protein] C-acyltransferase (decarboxylating) | 7-methyl-octanoyl-ACP + H+ + Malonyl-[acyl-carrier protein] => 9-methyl-3-oxo-decanoyl-ACP + acyl carrier protein + CO2 | cytosol | 2.3.1.41 | A1WI_RS08495 and A1WI_RS08515 | -
3OAR9M10: 9-methyl-3-oxo-decanoyl-ACPNADP+ oxidoreductase | 9-methyl-3-oxo-decanoyl-ACP + H+ + NADPH <=> 9-methyl-3-hydroxy-decanoyl-ACP + NADP+ | cytosol | 1.1.1.100 | A1WI_RS22500 or A1WI_RS16600 or A1WI_RS08505 | -
3HAD9M10: 9-methyl-3-hydroxy-decanoyl-ACP hydro-lyase | 9-methyl-3-hydroxy-decanoyl-ACP => 9-methyl-trans-dec-2-enoyl-ACP + H2O | cytosol | 4.2.1.59 | - | -
EAR9M10x: 9-methyl-trans-dec-2-enoyl-ACPNAD+ oxidoreductase (A-specific) | 9-methyl-trans-dec-2-enoyl-ACP + H+ + NADH => 9-methyl-decanoyl-ACP + NAD+ | cytosol | 1.3.1.9 | A1WI_RS07535 | -
3OAS9M10: 9-methyl-decanoyl-ACPmalonyl-[acyl-carrier-protein] C-acyltransferase (decarboxylating) | 9-methyl-decanoyl-ACP + H+ + Malonyl-[acyl-carrier protein] => 11-methyl-3-oxo-dodecanoyl-ACP + acyl carrier protein + CO2 | cytosol | 2.3.1.41 | A1WI_RS08495 and A1WI_RS08515 | -
3OAR11M12: 11-methyl-3-oxo-dodecanoyl-ACPNADP+ oxidoreductase | 11-methyl-3-oxo-dodecanoyl-ACP + H+ + NADPH <=> 11-methyl-3-hydroxy-dodecanoyl-ACP + NADP+ | cytosol | 1.1.1.100 | A1WI_RS16600 or A1WI_RS22500 or A1WI_RS08505 | -
3HAD11M12: 11-methyl-3-hydroxy-dodecanoyl-ACP hydro-lyase | 11-methyl-3-hydroxy-dodecanoyl-ACP => 11-methyl-trans-dodec-2-enoyl-ACP + H2O | cytosol | 4.2.1.59 | - | -
EAR11M12x: 11-methyl-trans-dodec-2-enoyl-ACPNAD+ oxidoreductase (A-specific) | 11-methyl-trans-dodec-2-enoyl-ACP + H+ + NADH => 11-methyl-dodecanoyl-ACP + NAD+ | cytosol | 1.3.1.9 | A1WI_RS07535 | -
3OAS4M3O6: 4-methyl-3-oxo-hexanoyl-ACPmalonyl-[acyl-carrier-protein] C-acyltransferase (decarboxylating) | 2-methylbutanoyl-ACP,2-methylbutyryl-ACP + H+ + Malonyl-[acyl-carrier protein] => 4-methyl-3-oxo-hexanoyl-ACP + acyl carrier protein + CO2 | cytosol | 2.3.1.41 | A1WI_RS08495 and A1WI_RS08515 | -
3OAR4M6: 4-methyl-3-oxo-hexanoyl-ACPNADP+ oxidoreductase | 4-methyl-3-oxo-hexanoyl-ACP + H+ + NADPH <=> 4-methyl-3-hydroxy-hexanoyl-ACP + NADP+ | cytosol | 1.1.1.100 | A1WI_RS22500 or A1WI_RS16600 or A1WI_RS08505 | -
3HAD4M6: 4-methyl-3-hydroxy-hexanoyl-ACP hydro-lyase | 4-methyl-3-hydroxy-hexanoyl-ACP => 4-methyl-trans-hex-2-enoyl-ACP + H2O | cytosol | 4.2.1.59 | - | -
EAR4M6x: 4-methyl-trans-hex-2-enoyl-ACPNAD+ oxidoreductase (A-specific) | 4-methyl-trans-hex-2-enoyl-ACP + H+ + NADH => 4-methyl-hexanoyl-ACP + NAD+ | cytosol | 1.3.1.9 | A1WI_RS07535 | -
3OAS4M6: 4-methyl-hexanoyl-ACPmalonyl-[acyl-carrier-protein] C-acyltransferase (decarboxylating) | 4-methyl-hexanoyl-ACP + H+ + Malonyl-[acyl-carrier protein] => 6-methyl-3-oxo-octanoyl-ACP + acyl carrier protein + CO2 | cytosol | 2.3.1.41 | A1WI_RS08515 and A1WI_RS08495 | -
3OAR6M8: 6-methyl-3-oxo-octanoyl-ACPNADP+ oxidoreductase | 6-methyl-3-oxo-octanoyl-ACP + H+ + NADPH <=> 6-methyl-3-hydroxy-octanoyl-ACP + NADP+ | cytosol | 1.1.1.100 | A1WI_RS16600 or A1WI_RS22500 or A1WI_RS08505 | -
3HAD6M8: 6-methyl-3-hydroxy-octanoyl-ACP hydro-lyase | 6-methyl-3-hydroxy-octanoyl-ACP => 6-methyl-trans-oct-2-enoyl-ACP + H2O | cytosol | 4.2.1.59 | - | -
EAR6M8x: 6-methyl-trans-oct-2-enoyl-ACPNAD+ oxidoreductase (A-specific) | 6-methyl-trans-oct-2-enoyl-ACP + H+ + NADH => 6-methyl-octanoyl-ACP + NAD+ | cytosol | 1.3.1.9 | A1WI_RS07535 | -
3OAS6M8: 6-methyl-octanoyl-ACPmalonyl-[acyl-carrier-protein] C-acyltransferase (decarboxylating) | 6-methyl-octanoyl-ACP + H+ + Malonyl-[acyl-carrier protein] => 8-methyl-3-oxo-decanoyl-ACP + acyl carrier protein + CO2 | cytosol | 2.3.1.41 | A1WI_RS08495 and A1WI_RS08515 | -
3OAR8M10: 8-methyl-3-oxo-decanoyl-ACPNADP+ oxidoreductase | 8-methyl-3-oxo-decanoyl-ACP + H+ + NADPH <=> 8-methyl-3-hydroxy-decanoyl-ACP + NADP+ | cytosol | 1.1.1.100 | A1WI_RS16600 or A1WI_RS22500 or A1WI_RS08505 | -
3HAD8M10: 8-methyl-3-hydroxy-decanoyl-ACP hydro-lyase | 8-methyl-3-hydroxy-decanoyl-ACP => 8-methyl-trans-dec-2-enoyl-ACP + H2O | cytosol | 4.2.1.59 | - | -
EAR8M10x: 8-methyl-trans-dec-2-enoyl-ACPNAD+ oxidoreductase (A-specific) | 8-methyl-trans-dec-2-enoyl-ACP + H+ + NADH => 8-methyl-decanoyl-ACP + NAD+ | cytosol | 1.3.1.9 | A1WI_RS07535 | -
3OAS8M10: 8-methyl-decanoyl-ACPmalonyl-[acyl-carrier-protein] C-acyltransferase (decarboxylating) | 8-methyl-decanoyl-ACP + H+ + Malonyl-[acyl-carrier protein] => 10-methyl-3-oxo-dodecanoyl-ACP + acyl carrier protein + CO2 | cytosol | 2.3.1.41 | A1WI_RS08495 and A1WI_RS08515 | -
3OAR10M12: 10-methyl-3-oxo-dodecanoyl-ACPNADP+ oxidoreductase | 10-methyl-3-oxo-dodecanoyl-ACP + H+ + NADPH <=> 10-methyl-3-hydroxy-dodecanoyl-ACP + NADP+ | cytosol | 1.1.1.100 | A1WI_RS22500 or A1WI_RS16600 or A1WI_RS08505 | -
3HAD10M12: 10-methyl-3-hydroxy-dodecanoyl-ACP hydro-lyase | 10-methyl-3-hydroxy-dodecanoyl-ACP => 10-methyl-trans-dodec-2-enoyl-ACP + H2O | cytosol | 4.2.1.59 | - | -
EAR10M12x: 10-methyl-trans-dodec-2-enoyl-ACPNAD+ oxidoreductase (A-specific) | 10-methyl-trans-dodec-2-enoyl-ACP + H+ + NADH => 10-methyl-dodecanoyl-ACP + NAD+ | cytosol | 1.3.1.9 | A1WI_RS07535 | -
3OAS4M5: 4-methyl-pentanoyl-ACPmalonyl-[acyl-carrier-protein] C-acyltransferase (decarboxylating) | 4-methyl-pentanoyl-ACP + H+ + Malonyl-[acyl-carrier protein] => 6-methyl-3-oxo-heptanoyl-ACP + acyl carrier protein + CO2 | cytosol | 2.3.1.41 | A1WI_RS08495 and A1WI_RS08515 | -
3OAR6M7: 6-methyl-3-oxo-heptanoyl-ACPNADP+ oxidoreductase | 6-methyl-3-oxo-heptanoyl-ACP + H+ + NADPH <=> 6-methyl-3-hydroxy-heptanoyl-ACP + NADP+ | cytosol | 1.1.1.100 | A1WI_RS08505 or A1WI_RS16600 or A1WI_RS22500 | -
3OAS60: 3-oxoacyl-[acyl-carrier-protein] synthase (n-C6:0) | Butyryl-ACP (n-C4:0ACP) + H+ + Malonyl-[acyl-carrier protein] => 3-Oxohexanoyl-[acyl-carrier protein] + acyl carrier protein + CO2 | cytosol | 2.3.1.41 | (A1WI_RS08515 and A1WI_RS08495) or A1WI_RS10495 | -
3OAR60: 3-oxoacyl-[acyl-carrier-protein] reductase (n-C6:0) | 3-Oxohexanoyl-[acyl-carrier protein] + H+ + NADPH <=> (R)-3-Hydroxyhexanoyl-[acyl-carrier protein] + NADP+ | cytosol | 1.1.1.100 | A1WI_RS08505 or A1WI_RS16600 or A1WI_RS22500 | -
3HAD60: 3-hydroxyacyl-[acyl-carrier-protein] dehydratase (n-C6:0) | (R)-3-Hydroxyhexanoyl-[acyl-carrier protein] => H2O + trans-Hex-2-enoyl-[acyl-carrier protein] | cytosol | 4.2.1.59 | - | -
EAR60x: enoyl-[acyl-carrier-protein] reductase (NADH) (n-C6:0) | H+ + NADH + trans-Hex-2-enoyl-[acyl-carrier protein] => Hexanoyl-ACP (n-C6:0ACP) + NAD+ | cytosol | 1.3.1.9 | A1WI_RS07535 | -
3OAS80: 3-oxoacyl-[acyl-carrier-protein] synthase (n-C8:0) | H+ + Hexanoyl-ACP (n-C6:0ACP) + Malonyl-[acyl-carrier protein] => 3-Oxooctanoyl-[acyl-carrier protein] + acyl carrier protein + CO2 | cytosol | 2.3.1.41 | (A1WI_RS08495 and A1WI_RS08515) or A1WI_RS10495 | -
3OAR80: 3-oxoacyl-[acyl-carrier-protein] reductase (n-C8:0) | 3-Oxooctanoyl-[acyl-carrier protein] + H+ + NADPH <=> (R)-3-Hydroxyoctanoyl-[acyl-carrier protein] + NADP+ | cytosol | 1.1.1.100 | A1WI_RS16600 or A1WI_RS22500 or A1WI_RS08505 | -
3HAD80: 3-hydroxyacyl-[acyl-carrier-protein] dehydratase (n-C8:0) | (R)-3-Hydroxyoctanoyl-[acyl-carrier protein] => H2O + trans-Oct-2-enoyl-[acyl-carrier protein] | cytosol | 4.2.1.59 | - | -
EAR80x: enoyl-[acyl-carrier-protein] reductase (NADH) (n-C8:0) | H+ + NADH + trans-Oct-2-enoyl-[acyl-carrier protein] => NAD+ + Octanoyl-ACP (n-C8:0ACP) | cytosol | 1.3.1.9 | A1WI_RS07535 | -
3OAS6M7: 6-methyl-heptanoyl-ACPmalonyl-[acyl-carrier-protein] C-acyltransferase (decarboxylating) | 6-methyl-heptanoyl-ACP + H+ + Malonyl-[acyl-carrier protein] => 8-methyl-3-oxo-nonanoyl-ACP + acyl carrier protein + CO2 | cytosol | 2.3.1.41 | A1WI_RS08515 and A1WI_RS08495 | -
3OAR8M9: 8-methyl-3-oxo-nonanoyl-ACPNADP+ oxidoreductase | 8-methyl-3-oxo-nonanoyl-ACP + H+ + NADPH <=> 8-methyl-3-hydroxy-nonanoyl-ACP + NADP+ | cytosol | 1.1.1.100 | A1WI_RS16600 or A1WI_RS22500 or A1WI_RS08505 | -
3OAS8M9: 8-methyl-nonanoyl-ACPmalonyl-[acyl-carrier-protein] C-acyltransferase (decarboxylating) | 8-methyl-nonanoyl-ACP + H+ + Malonyl-[acyl-carrier protein] => 10-methyl-3-oxo-undecanoyl-ACP + acyl carrier protein + CO2 | cytosol | 2.3.1.41 | A1WI_RS08515 and A1WI_RS08495 | -
3OAR10M11: 10-methyl-3-oxo-undecanoyl-ACPNADP+ oxidoreductase | 10-methyl-3-oxo-undecanoyl-ACP + H+ + NADPH <=> 10-methyl-3-hydroxy-undecanoyl-ACP + NADP+ | cytosol | 1.1.1.100 | A1WI_RS16600 or A1WI_RS22500 or A1WI_RS08505 | -
KAS14: beta-ketoacyl-ACP synthase | Acetyl-ACP + H+ + Malonyl-[acyl-carrier protein] => acyl carrier protein + Acetoacetyl-ACP + CO2 | cytosol | 2.3.1.41 | (A1WI_RS08515 and A1WI_RS08495) or A1WI_RS10495 | -
3OAR40: 3-oxoacyl-[acyl-carrier-protein] reductase (n-C4:0) | Acetoacetyl-ACP + H+ + NADPH <=> (3R)-3-Hydroxyacyl-[acyl-carrier protein] + NADP+ | cytosol | 1.1.1.100 | A1WI_RS22500 or A1WI_RS16600 or A1WI_RS08505 | -
3HAD40: 3-hydroxyacyl-[acyl-carrier-protein] dehydratase (n-C4:0) | (3R)-3-Hydroxyacyl-[acyl-carrier protein] => But-2-enoyl-[acyl-carrier protein] + H2O | cytosol | 4.2.1.59 | - | -
EAR40x: enoyl-[acyl-carrier-protein] reductase (NADH) (n-C4:0) | But-2-enoyl-[acyl-carrier protein] + H+ + NADH => Butyryl-ACP (n-C4:0ACP) + NAD+ | cytosol | 1.3.1.9 | A1WI_RS07535 | -
EAR12M13x: 12-methyl-trans-tridec-2-enoyl-ACPNAD+ oxidoreductase (A-specific) | 12-methyl-trans-tridec-2-enoyl-ACP + H+ + NADH => 12-methyl-tridecanoyl-ACP + NAD+ | cytosol | 1.3.1.9 | A1WI_RS07535 | -
EAR14M15x: 14-methyl-trans-pentadec-2-enoyl-ACPNAD+ oxidoreductase (A-specific) | 14-methyl-trans-pentadec-2-enoyl-ACP + H+ + NADH => 14-methyl-pentadecanoyl-ACP + NAD+ | cytosol | 1.3.1.9 | A1WI_RS07535 | -
EAR4M5x: 4-methyl-trans-pent-2-enoyl-ACPNAD+ oxidoreductase (A-specific) | 4-methyl-trans-pent-2-enoyl-ACP + H+ + NADH => 4-methyl-pentanoyl-ACP + NAD+ | cytosol | 1.3.1.9 | A1WI_RS07535 | -
EAR6M7x: 6-methyl-trans-hept-2-enoyl-ACPNAD+ oxidoreductase (A-specific) | 6-methyl-trans-hept-2-enoyl-ACP + H+ + NADH => 6-methyl-heptanoyl-ACP + NAD+ | cytosol | 1.3.1.9 | A1WI_RS07535 | -
EAR8M9x: 8-methyl-trans-non-2-enoyl-ACPNAD+ oxidoreductase (A-specific) | 8-methyl-trans-non-2-enoyl-ACP + H+ + NADH => 8-methyl-nonanoyl-ACP + NAD+ | cytosol | 1.3.1.9 | A1WI_RS07535 | -
ECOAH12: 3-hydroxyacyl-CoA dehydratase (3-hydroxyisobutyryl-CoA) | 2-Methylprop-2-enoyl-CoA + H2O => (S)-3-Hydroxyisobutyryl-CoA | cytosol | 4.2.1.17 | A1WI_RS18670 or A1WI_RS10590 | -
ECOAH1R: 3-hydroxyacyl-CoA ((R)-3-hydroxybutanoyl-CoA) | (R)-3-hydroxybutanoyl-CoA(4-) <=> crotonoyl-CoA(4-) + H2O | cytosol | 4.2.1.55 | A1WI_RS22510 | -
ECOAH1: 3-hydroxyacyl-CoA dehydratase (3-hydroxybutanoyl-CoA) | (S)-3-hydroxybutanoyl-CoA(4-) <=> crotonoyl-CoA(4-) + H2O | cytosol | 4.2.1.17 | A1WI_RS18670 or A1WI_RS10590 | -
ECOAH9: 2-Methylprop-2-enoyl-CoA (2-Methylbut-2-enoyl-CoA) | 2-methylcrotonoyl-CoA(4-) + H2O <=> (2S,3S)-3-hydroxy-2-methylbutanoyl-CoA(4-) | cytosol | 4.2.1.17 | A1WI_RS18670 or A1WI_RS10590 | -
HACD9: 3-hydroxyacyl-CoA dehydrogenase (2-Methylacetoacetyl-CoA) | (2S,3S)-3-hydroxy-2-methylbutanoyl-CoA(4-) + NAD+ <=> 2-methylacetoacetyl-CoA(4-) + H+ + NADH | cytosol | 1.1.1.35 | (unknown gene and (A1WI_RS18670 or A1WI_RS10590)) or (A1WI_RS18670 or A1WI_RS10590) | -
FACOAL140i: Fatty-Acid- Coenzyme A Ligase (Tetradecanoate) | ATP + CoA + tetradecanoate (n-C14:0) => AMP + Diphosphate + Tetradecanoyl-CoA (n-C14:0CoA) | cytosol | 6.2.1.3 | A1WI_RS05020 or WP_032142809.1 | -
FACOAL160i: C160 Fatty Acid Activation | ATP + CoA + Hexadecanoate (n-C16:0) => AMP + Palmitoyl-CoA (n-C16:0CoA) + Diphosphate | cytosol | 6.2.1.3 | A1WI_RS05020 or WP_032142809.1 | -
FACOAL161: Fatty-Acid- Coenzyme A Ligase (Hexadecenoate) | ATP + CoA + Hexadecenoate (n-C16:1) <=> AMP + Hexadecenoyl-CoA (n-C16:1CoA) + Diphosphate | cytosol | - | WP_032142809.1 or A1WI_RS05020 | -
FACOAL180i: C180 Fatty Acid Activation | ATP + CoA + octadecanoate (n-C18:0) => AMP + Diphosphate + Stearoyl-CoA (n-C18:0CoA) | cytosol | 6.2.1.3 | A1WI_RS05020 or WP_032142809.1 | -
FACOAL181i: C181 Fatty Acid Activation | ATP + CoA + octadecenoate (n-C18:1) => AMP + Octadecenoyl-CoA (n-C18:1CoA) + Diphosphate | cytosol | 6.2.1.3 | WP_032142809.1 or A1WI_RS05020 | -
FACOALAI15: fatty-acid--CoA ligase (ANTEISO15) | ATP + CoA + Fatty acid (Anteiso-C15:0) <=> fa4coa,Anteiso-C15:0 CoA Anteisopentadecanoyl-CoA + AMP + Diphosphate | cytosol | 6.2.1.3 | WP_032142809.1 or A1WI_RS05020 | -
FACOALAI17: fatty-acid--CoA ligase (ANTEISO17) | ATP + CoA + Fatty acid (Anteiso-C17:0) <=> fa12coa,Anteiso-C17:0 CoA Anteisoheptadecanoyl-CoA + AMP + Diphosphate | cytosol | 6.2.1.3 | WP_032142809.1 or A1WI_RS05020 | -
FACOALI14: fatty-acid--CoA ligase (ISO14) | ATP + CoA + Fatty acid (Iso-C14:0) <=> AMP + fa1coa,Iso-C14:0 CoA Isotetradecanoyl-CoA + Diphosphate | cytosol | 6.2.1.3 | A1WI_RS05020 or WP_032142809.1 | -
FACOALI15: fatty-acid--CoA ligase (ISO15) | ATP + CoA + Fatty acid (Iso-C15:0) <=> AMP + fa3coa,Iso-C15:0 CoA Isopentadecanoyl-CoA + Diphosphate | cytosol | 6.2.1.3 | WP_032142809.1 or A1WI_RS05020 | -
FACOALI16: fatty-acid--CoA ligase (ISO16) | ATP + CoA + Fatty acid (iso-C16:0) <=> AMP + fa6coa,Iso-C16:0 CoA Isohexadecanoyl-CoA + Diphosphate | cytosol | 6.2.1.3 | WP_032142809.1 or A1WI_RS05020 | -
FACOALI17: fatty-acid--CoA ligase (ISO17) | ATP + CoA + Fatty acid (Iso-C17:0) <=> AMP + fa11coa, Iso-C17:0 CoA Isoheptadecanoyl-CoA + Diphosphate | cytosol | 6.2.1.3 | WP_032142809.1 or A1WI_RS05020 | -
HACD1: 3-hydroxyacyl-CoA dehydrogenase (acetoacetyl-CoA) | Acetoacetyl-CoA + H+ + NADH <=> (S)-3-hydroxybutanoyl-CoA(4-) + NAD+ | cytosol | 1.1.1.35 | ((A1WI_RS18670 or A1WI_RS10590) and unknown gene) or (A1WI_RS10590 or A1WI_RS18670) | -
HACD2: 3-hydroxyacyl-CoA dehydrogenase (3-oxohexanoyl-CoA) | 3-Oxohexanoyl-CoA + H+ + NADH <=> (S)-3-Hydroxyhexanoyl-CoA + NAD+ | cytosol | 1.1.1.35 | (unknown gene and (A1WI_RS18670 or A1WI_RS10590)) or (A1WI_RS10590 or A1WI_RS18670) | -
HACD3: 3-hydroxyacyl-CoA dehydrogenase (3-oxooctanoyl-CoA) | 3-Oxooctanoyl-CoA + H+ + NADH <=> (S)-3-Hydroxyoctanoyl-CoA + NAD+ | cytosol | 1.1.1.35 | (unknown gene and (A1WI_RS18670 or A1WI_RS10590)) or (A1WI_RS10590 or A1WI_RS18670) | -
ECOAH3: 3-hydroxyacyl-CoA dehydratase (3-hydroxyoctanoyl-CoA) | (S)-3-Hydroxyoctanoyl-CoA <=> H2O + trans-Oct-2-enoyl-CoA | cytosol | 4.2.1.17 | A1WI_RS10590 or A1WI_RS18670 | -
HACD4: 3-hydroxyacyl-CoA dehydrogenase (3-oxodecanoyl-CoA) | 3-Oxodecanoyl-CoA + H+ + NADH <=> (S)-3-Hydroxydecanoyl-CoA + NAD+ | cytosol | 1.1.1.35 | (unknown gene and (A1WI_RS10590 or A1WI_RS18670)) or (A1WI_RS10590 or A1WI_RS18670) | -
ECOAH4: 3-hydroxyacyl-CoA dehydratase (3-hydroxydecanoyl-CoA) | (S)-3-Hydroxydecanoyl-CoA <=> trans-Dec-2-enoyl-CoA + H2O | cytosol | 4.2.1.17 | A1WI_RS18670 or A1WI_RS10590 | -
HACD5: 3-hydroxyacyl-CoA dehydrogenase (3-oxododecanoyl-CoA) | 3-Oxododecanoyl-CoA + H+ + NADH <=> (S)-3-Hydroxydodecanoyl-CoA + NAD+ | cytosol | 1.1.1.35 | ((A1WI_RS18670 or A1WI_RS10590) and unknown gene) or (A1WI_RS10590 or A1WI_RS18670) | -
ECOAH5: 3-hydroxyacyl-CoA dehydratase (3-hydroxydodecanoyl-CoA) | (S)-3-Hydroxydodecanoyl-CoA <=> trans-Dodec-2-enoyl-CoA + H2O | cytosol | 4.2.1.17 | A1WI_RS10590 or A1WI_RS18670 | -
HACD6: 3-hydroxyacyl-CoA dehydrogenase (3-oxotetradecanoyl-CoA) | 3-Oxotetradecanoyl-CoA + H+ + NADH <=> (S)-3-Hydroxytetradecanoyl-CoA + NAD+ | cytosol | 1.1.1.35 | (unknown gene and (A1WI_RS18670 or A1WI_RS10590)) or (A1WI_RS10590 or A1WI_RS18670) | -
ECOAH6: 3-hydroxyacyl-CoA dehydratase (3-hydroxytetradecanoyl-CoA) | (S)-3-Hydroxytetradecanoyl-CoA <=> H2O + trans-Tetradec-2-enoyl-CoA | cytosol | 4.2.1.17 | A1WI_RS10590 or A1WI_RS18670 | -
HACD7: 3-hydroxyacyl-CoA dehydrogenase (3-oxohexadecanoyl-CoA) | 3-oxopalmitoyl-CoA(4-) + H+ + NADH <=> (S)-3-Hydroxyhexadecanoyl-CoA + NAD+ | cytosol | 1.1.1.35 | (unknown gene and (A1WI_RS18670 or A1WI_RS10590)) or (A1WI_RS10590 or A1WI_RS18670) | -
ECOAH7: 3-hydroxyacyl-CoA dehydratase (3-hydroxyhexadecanoyl-CoA) | (S)-3-Hydroxyhexadecanoyl-CoA <=> H2O + trans-Hexadec-2-enoyl-CoA | cytosol | 4.2.1.17 | A1WI_RS10590 or A1WI_RS18670 | -
HADPCOADH3: 3-hydroxyadipyl-CoA dehydrogenase (NADH) | (3S)-3-Hydroxyadipyl-CoA + NAD+ => H+ + NADH + 3-Oxoadipyl-CoA | cytosol | 1.1.1.35 | ((A1WI_RS10590 or A1WI_RS18670) and unknown gene) or (A1WI_RS10590 or A1WI_RS18670) | -
RE0578C: Palmitoyl Coenzyme A Hydrolase | docosanoylcoa + H2O <=> CoA + Behenic acid + H+ | cytosol | - | A1WI_RS00720 or A1WI_RS09640 or WP_000425445.1 | -
RE0579C: Palmitoyl Coenzyme A Hydrolase | H2O + tetracosanoyl-CoA (n-C24:0CoA) <=> CoA + H+ + lignocerate | cytosol | 3.1.2.2 | WP_000425445.1 or A1WI_RS00720 or A1WI_RS09640 | -
RE3237C: RE3237 | H2O + nervonyl coenzyme A <=> CoA + H+ + nervonate | cytosol | - | A1WI_RS00720 or A1WI_RS09640 or WP_000425445.1 | -
RE3238C: RE3238 | 11-cis-eicosenoyl-CoA + H2O <=> Eicosenoic acid + CoA + H+ | cytosol | - | WP_000425445.1 or A1WI_RS00720 or A1WI_RS09640 | -
RE3239C: RE3239 | cis-13-docosenoyl-CoA + H2O <=> CoA + docosenoic acid (C22:1) + H+ | cytosol | - | A1WI_RS09640 or A1WI_RS00720 or WP_000425445.1 | -

Genes: A1WI_RS08505, A1WI_RS22500, A1WI_RS16600, A1WI_RS08515, A1WI_RS08495, A1WI_RS10495, A1WI_RS07535, A1WI_RS18670, A1WI_RS10590, A1WI_RS22510, A1WI_RS05020, WP_032142809.1, A1WI_RS00720, A1WI_RS09640, WP_000425445.1